# Sulfur cycle - Sphingomonas sanguinis
KEGG pathway ssag01320
Organism: Sphingomonas sanguinis (Prokaryotes > Bacteria > Alphaproteobacteria > Sphingomonas)
Projected from a reference pathway through KEGG orthologs, so not all of it need apply to this organism.
Class: Pathway map

Sulfur is one of the six most common chemical elements CHNOPS that constitute living organisms. This map shows a biogeochemical cycle of sulfur compounds and how different microorganisms are responsible for chemical transformations under different environments including atmospheric, hydrospheric and lithospheric environments. Details of chemical reactions and responsible enzymes are shown in map00920 for Sulfur metabolism. Here chemical transformations are represented by KEGG modules, including sulfur reduction from elemental sulfur to hydrogen sulfide by sulfur-reducing bacteria and archaea, sulfide oxidation from hydrogen sulfide to elemental sulfur by sulfur-oxidizing phototrophs, sulfur oxidataion from thiosulfate to sulfate by sulfur-oxidizing chemotrophs, dissimilatory sulfate reduction by sulfate-reducing bacteria and archaea, and assimilatory sulfate reduction by both prokaryotes and eukaryotes excluding animals.

Assimilatory sulfate reduction, sulfate => H2S (module M00176, partly present)
1) Sulfate => Adenylyl sulfate. ATP + Sulfate <=> Diphosphate + Adenylyl sulfate (R00529, EC 2.7.7.4). Catalysed by bifunctional enzyme CysN/CysC: cysN (KV697_03085); sulfate adenylyltransferase subunit 2: cysD (KV697_03080).
2) Adenylyl sulfate => 3'-Phosphoadenylyl sulfate. ATP + Adenylyl sulfate <=> ADP + 3'-Phosphoadenylyl sulfate (R00509, EC 2.7.1.25). Catalysed by bifunctional enzyme CysN/CysC: cysN.
3) 3'-Phosphoadenylyl sulfate => Sulfite. Thioredoxin + 3'-Phosphoadenylyl sulfate <=> Thioredoxin disulfide + Sulfite + Adenosine 3',5'-bisphosphate (R02021, EC 1.8.4.8). Catalysed by phosphoadenosine phosphosulfate reductase: KV697_16465.
4) Sulfite => Hydrogen sulfide. Hydrogen sulfide + 3 NADP+ + 3 H2O <=> Sulfite + 3 NADPH + 3 H+ (R00858, EC 1.8.1.2). Catalysed by sulfite reductase (NADPH) hemoprotein beta-component: KV697_16475.

Further reactions
* Hydrogen sulfide => L-Cysteine. O-Acetyl-L-serine + Hydrogen sulfide <=> L-Cysteine + Acetate (R00897, EC 2.5.1.47). Catalysed by cysteine synthase: KV697_17550.

Modules complete in this genome
* Cysteine biosynthesis, serine => cysteine (M00021)
